One subsystem of Path2Models BMID000000141368, a genome-scale metabolic model of Pelodictyon phaeoclathratiforme (strain DSM 5477 / BU-1): 16 reactions and 20 genes.
The model assigns no subsystems; reactions are grouped by the KEGG pathway of their KEGG reaction, so a group may be only a fragment of its pathway. Arrows are two-way because the pipeline did not curate directions.

1. ATP:L-aspartate 4-phosphotransferase, EC 2.7.2.4
   ATP + L-aspartate(1-) <-> 4-phosphonato-L-aspartic acid(2-) + ADP  (intracellular)
   Genes: Ppha_2703 or Ppha_2818 or MetaCyc_GHBF_2871_MONOMER

2. L-Aspartate-4-semialdehyde:NADP+ oxidoreductase (phosphorylating), EC 1.2.1.11
   H(+) + 4-phosphonato-L-aspartic acid(2-) + NADPH <-> L-aspartate 4-semialdehyde + NADP(+) + phosphate  (intracellular)
   Genes: Ppha_2559 or MetaCyc_GHBF_2605_MONOMER

3. L-Homoserine:NAD+ oxidoreductase, EC 1.1.1.3
   H(+) + NADH(2-) + L-aspartate 4-semialdehyde <-> L-homoserine zwitterion + NAD(+)  (intracellular)
   Genes: Ppha_2703

4. L-homoserine:NADP+ oxidoreductase, EC 1.1.1.3
   H(+) + L-aspartate 4-semialdehyde + NADPH <-> L-homoserine zwitterion + NADP(+)  (intracellular)
   Genes: Ppha_2703 or MetaCyc_GHBF_2757_MONOMER

5. 2,3,4,5-Tetrahydrodipicolinate:NADP+ oxidoreductase, EC 1.3.1.26
   H(+) + NADPH + (S)-2,3-dihydrodipicolinate <-> (S)-2,3,4,5-tetrahydrodipicolinate(2-) + NADP(+)  (intracellular)
   Genes: Ppha_2437

6. 2,3,4,5-Tetrahydrodipicolinate:NAD+ oxidoreductase, EC 1.3.1.26
   H(+) + NADH(2-) + (S)-2,3-dihydrodipicolinate <-> (S)-2,3,4,5-tetrahydrodipicolinate(2-) + NAD(+)  (intracellular)
   Genes: Ppha_2437

7. Succinyl-CoA:2,3,4,5-tetrahydropyridine-2,6-dicarboxylate N-succinyltransferase, EC 2.3.1.117
   H2O + (S)-2,3,4,5-tetrahydrodipicolinate(2-) + succinyl-CoA(5-) <-> CoA + L-2-succinylamino-6-oxoheptanedioate(3-)  (intracellular)
   Genes: Ppha_0026

8. N-Succinyl-L-2,6-diaminoheptanedioate:2-oxoglutarate amino-transferase, EC 2.6.1.17
   L-2-succinylamino-6-oxoheptanedioate(3-) + L-glutamate <-> N-(3-carboxylatopropionyl)-LL-2,6-diaminopimelate(2-) + 2-oxoglutarate  (intracellular)
   Genes: MetaCyc_GHBF_748_MONOMER

9. acetyl-CoA:2-oxoglutarate C-acetyltransferase (thioester-hydrolysing, carboxymethyl forming), EC 2.3.3.14, 4.1.3.21
   H2O + 2-oxoglutarate + acetyl-CoA(4-) <-> H(+) + (2R)-homocitrate + CoA  (intracellular)
   Genes: Ppha_1919 or MetaCyc_GHBF_1958_MONOMER

10. N-Succinyl-LL-2,6-diaminoheptanedioate amidohydrolase, EC 3.5.1.18
   succinate(2-) + (2S,6S)-2,6-diaminopimelic acid dizwitterion <-> N-(3-carboxylatopropionyl)-LL-2,6-diaminopimelate(2-) + H2O  (intracellular)

11. R04336, EC 3.5.99.-
   H(+) + H2O + (S)-2,3,4,5-tetrahydrodipicolinate(2-) <-> (S)-2-amino-6-oxopimelate  (intracellular)

12. L-aspartate-4-semialdehyde hydro-lyase [adding pyruvate and cyclizing; (2S,4S)-4-hydroxy-2,3,4,5-tetrahydrodipicolinate-forming], EC 4.3.3.-, 4.3.3.7
   pyruvate + L-aspartate 4-semialdehyde <-> H(+) + H2O + (4S)-4-hydroxy-2,3,4,5-tetrahydro-(2S)-dipicolinate  (intracellular)
   Genes: Ppha_0699 or MetaCyc_GHBF_713_MONOMER

13. UDP-N-acetylmuramoyl-L-alanyl-D-glutamyl-meso-2,6-diaminoheptanedioate:D-alanyl-D-alanine ligase(ADP-forming), EC 6.3.2.10, 6.3.2.15
   H(+) + UDP-N-acetylmuramoyl-L-alanyl-D-glutamyl-6-carboxy-L-lysyl-D-alanyl-D-alanine + ADP + phosphate <-> UDP-N-acetylmuramoyl-L-alanyl-D-gamma-glutamyl-meso-2,6-diaminoheptanedioate(4-) + ATP + D-alanyl-D-alanine  (intracellular)
   Genes: Ppha_2898 or MetaCyc_GHBF_2952_MONOMER

14. UDP-N-acetylmuramoyl-L-alanyl-D-glutamate:(L)-meso-2,6-diaminoheptanedioate gamma-ligase (ADP-forming), EC 6.3.2.13
   H(+) + UDP-N-acetylmuramoyl-L-alanyl-D-gamma-glutamyl-meso-2,6-diaminoheptanedioate(4-) + ADP + phosphate <-> ATP + meso-2,6-diaminopimelic acid dizwitterion + UDP-N-acetylmuramoyl-L-alanyl-D-glutamate(4-)  (intracellular)
   Genes: Ppha_2898 or MetaCyc_GHBF_2952_MONOMER

15. LL-2,6-Diaminoheptanedioate 2-epimerase, EC 5.1.1.7
   (2S,6S)-2,6-diaminopimelic acid dizwitterion <-> meso-2,6-diaminopimelic acid dizwitterion  (intracellular)
   Genes: Ppha_2694 or MetaCyc_GHBF_2747_MONOMER

16. meso-2,6-diaminoheptanedioate carboxy-lyase (L-lysine-forming), EC 4.1.1.20
   H(+) + meso-2,6-diaminopimelic acid dizwitterion <-> CO(2) + L-lysinium(1+)  (intracellular)
   Genes: Ppha_1648 or MetaCyc_GHBF_898_MONOMER or MetaCyc_GHBF_1679_MONOMER

Subsystem: Lysine biosynthesis